# Selenocompound metabolism - Salmonella enterica subsp. enterica serovar Dublin
KEGG pathway sed00450
Organism: Salmonella enterica subsp. enterica serovar Dublin (Prokaryotes > Bacteria > Enterobacteria > Salmonella)
Derived from the reference map by orthology, which does not show that the pathway is active here.
Class: Metabolism > Metabolism of other amino acids

## Reactions
  L-Selenocysteine => L-Alanine + Hydrogen selenide. L-Selenocysteine + Reduced acceptor <=> Hydrogen selenide + L-Alanine + Acceptor (R03599, EC 4.4.1.16). Catalysed by cysteine desulfurase / selenocysteine lyase: SeD_A1969.
  Hydrogen selenide => Selenophosphoric acid. ATP + Hydrogen selenide + H2O <=> AMP + Selenophosphoric acid + Orthophosphate (R03595, EC 2.7.9.3). Catalysed by selenide, water dikinase: selD (SeD_A2049).
  L-Seryl-tRNA(Sec) + Selenophosphoric acid => L-Selenocysteinyl-tRNA(Sec). L-Seryl-tRNA(Sec) + Selenophosphoric acid <=> L-Selenocysteinyl-tRNA(Sec) + Orthophosphate (R08219, EC 2.9.1.1). Catalysed by L-seryl-tRNA(Ser) seleniumtransferase: selA (SeD_A4068), SeD_A4826.
  Selenate => Adenylyl selenate. ATP + Selenate <=> Diphosphate + Adenylyl selenate (R04929, EC 2.7.7.4). Catalysed by sulfate adenylyltransferase subunit 1: SeD_A3244; sulfate adenylyltransferase subunit 2: cysD (SeD_A3245).
  L-Selenocysteine => L-Selenocystathionine. O-Phosphorylhomoserine + L-Selenocysteine <=> L-Selenocystathionine + Orthophosphate (R04944, EC 2.5.1.48). Catalysed by cystathionine gamma-synthase: metB (SeD_A4501).
  L-Selenocystathionine => Selenohomocysteine. L-Selenocystathionine + H2O <=> Selenohomocysteine + Ammonia + Pyruvate (R04941, EC 4.4.1.13). Catalysed by cysteine-S-conjugate beta-lyase: metC (SeD_A3510); cysteine-S-conjugate beta-lyase: SeD_A1786.
  Selenohomocysteine => L-Selenomethionine. Selenohomocysteine + 5-Methyltetrahydropteroyltri-L-glutamate <=> L-Selenomethionine + Tetrahydropteroyltri-L-glutamate (R09365, EC 2.1.1.13, 2.1.1.14). Catalysed by 5-methyltetrahydrofolate--homocysteine methyltransferase: metH (SeD_A4599); 5-methyltetrahydropteroyltriglutamate--homocysteine methyltransferase: metE (SeD_A4351).
  L-Selenomethionine => Selenomethionyl-tRNA(Met). ATP + L-Selenomethionine + tRNA(Met) <=> AMP + Diphosphate + Selenomethionyl-tRNA(Met) (R04773, EC 6.1.1.10). Catalysed by methionyl-tRNA synthetase: metG (SeD_A2501).
  L-Selenocysteine => L-Selenocystathionine. O-Succinyl-L-homoserine + L-Selenocysteine <=> L-Selenocystathionine + Succinate (R04946, EC 2.5.1.48). Catalysed by cystathionine gamma-synthase: metB.
  Selenate => Selenite. Selenite + H2O + Ferricytochrome c <=> Selenate + Ferrocytochrome c (R07229, EC 1.97.1.9). Catalysed by Tat-targeted selenate reductase subunit YnfE: SeD_A1840; Tat-targeted selenate reductase subunit YnfF: SeD_A1841.
  Selenite => Hydrogen selenide. Hydrogen selenide + 3 NADP+ + 3 H2O <=> Selenite + 3 NADPH + 5 H+ (R03596, EC 1.8.1.9). Catalysed by thioredoxin reductase (NADPH): trxB (SeD_A1023).
  Methylselenic acid => Methaneselenol. 2 NADPH + 2 H+ + Methylselenic acid <=> 2 NADP+ + 2 H2O + Methaneselenol (R09372, EC 1.8.1.9). Catalysed by thioredoxin reductase (NADPH): trxB.

## Compounds on the reference map, across all species
Protein; L-Alanine; Hydrogen selenide; Dimethyl selenide; Selenophosphoric acid; L-Selenomethionine; Selenomethionyl-tRNA(Met); Selenite; Adenylyl selenate; L-Selenocysteine; Se-Methyl-L-selenocysteine; Se-Methylselenomethionine; gamma-Glutamyl-Se-methylselenocysteine; Selenate; Selenohomocysteine; L-Selenocystathionine; Methaneselenol; L-Seryl-tRNA(Sec); L-Selenocysteinyl-tRNA(Sec); O-Phosphoseryl-tRNA(Sec); Selenodiglutathione; Glutathioselenol; Trimethylselenonium; 1-Methylseleno-N-acetyl-D-galactosamine; Methylselenic acid; Methylselenopyruvate; Methylselenocysteine Se-oxide
